One subsystem of Path2Models BMID000000140373, a genome-scale metabolic model of Thermoplasma acidophilum (strain ATCC 25905 / DSM 1728 / JCM 9062 / NBRC 15155 / AMRC-C165): 8 reactions and 3 genes.
The model assigns no subsystems; reactions are grouped by the KEGG pathway of their KEGG reaction, so a group may be only a fragment of its pathway. Arrows are two-way because the pipeline did not curate directions.

1. R07763, EC 1.1.1.100
   H(+) + 3-Oxostearoyl-[acp] + NADPH <-> 3-Hydroxyoctadecanoyl-[acp] + NADP(+)  (intracellular)
   Genes: Ta0251 or Ta0441 or Ta0822
   KEGG R07763

2. (3R)-3-Hydroxypalmitoyl-[acyl-carrier-protein]:NADP+ oxidoreductase, EC 1.1.1.100, 2.3.1.85, 2.3.1.86
   H(+) + 3-oxopalmitoyl-[acyl-carrier protein] + NADPH <-> (3R)-3-Hydroxypalmitoyl-[acyl-carrier protein] + NADP(+)  (intracellular)
   Genes: Ta0251 or Ta0441 or Ta0822
   KEGG R04543

3. (3R)-3-Hydroxytetradecanoyl-[acyl-carrier-protein]:NADP+ oxidoreductase, EC 1.1.1.100, 2.3.1.85, 2.3.1.86
   H(+) + 3-Oxotetradecanoyl-[acp] + NADPH <-> (3R)-3-Hydroxytetradecanoyl-[acyl-carrier protein] + NADP(+)  (intracellular)
   Genes: Ta0251 or Ta0441 or Ta0822
   KEGG R04566

4. (3R)-3-Hydroxydodecanoyl-[acyl-carrier-protein]:NADP+ oxidoreductase, EC 1.1.1.100, 2.3.1.85, 2.3.1.86
   H(+) + 3-Oxododecanoyl-[acp] + NADPH <-> (R)-3-Hydroxydodecanoyl-[acp] + NADP(+)  (intracellular)
   Genes: Ta0251 or Ta0441 or Ta0822
   KEGG R04964

5. (3R)-3-Hydroxydecanoyl-[acyl-carrier-protein]:NADP+ oxidoreductase, EC 1.1.1.100, 2.3.1.85, 2.3.1.86
   H(+) + 3-Oxodecanoyl-[acp] + NADPH <-> (3R)-3-Hydroxydecanoyl-[acyl-carrier protein] + NADP(+)  (intracellular)
   Genes: Ta0251 or Ta0441 or Ta0822
   KEGG R04534

6. (3R)-3-Hydroxyoctanoyl-[acyl-carrier-protein]:NADP+ oxidoreductase, EC 1.1.1.100, 2.3.1.85, 2.3.1.86
   H(+) + 3-Oxooctanoyl-[acp] + NADPH <-> (3R)-3-Hydroxyoctanoyl-[acyl-carrier protein] + NADP(+)  (intracellular)
   Genes: Ta0251 or Ta0441 or Ta0822
   KEGG R04536

7. (3R)-3-Hydroxyhexanoyl-[acyl-carrier-protein]:NADP+ oxidoreductase, EC 1.1.1.100, 2.3.1.85, 2.3.1.86
   H(+) + 3-Oxohexanoyl-[acp] + NADPH <-> (R)-3-Hydroxyhexanoyl-[acp] + NADP(+)  (intracellular)
   Genes: Ta0251 or Ta0441 or Ta0822
   KEGG R04953

8. (3R)-3-Hydroxybutanoyl-[acyl-carrier protein]:NADP+ oxidoreductase, EC 1.1.1.100, 2.3.1.85, 2.3.1.86
   H(+) + acetoacetyl-[acyl-carrier protein] + NADPH <-> NADP(+) + (3R)-3-Hydroxybutanoyl-[acyl-carrier protein]  (intracellular)
   Genes: Ta0251 or Ta0441 or Ta0822
   KEGG R04533

Subsystem: Fatty acid biosynthesis